One subsystem of AGORA2 Campylobacter coli LMG 23341, a genome-scale metabolic model of Campylobacter coli LMG 23341, version 2.01: 10 reactions and 1 gene.

1. Cobinamide adenyltransferase, EC 2.5.1.17
   ATP + Cobinamide + H+ <-> Adenosyl cobinamide + triphosphate(5-)  (cytosol)

2. Adenosyl cobinamide kinase, EC 2.7.1.156
   Adenosyl cobinamide + ATP -> Adenosyl cobinamide phosphate + ADP + H+  (cytosol)

3. Adenosyl cobinamide phosphate guanyltransferase, EC 2.7.1.156
   Adenosyl cobinamide phosphate + GTP + H+ -> Adenosine-GDP-cobinamide + Diphosphate  (cytosol)

4. Adenosylcobalamin 5-phosphate synthase, EC 3.1.3.73
   Adenosine-GDP-cobinamide + N1-(alpha-D-ribosyl)-5,6-dimethylbenzimidazole -> Adenosylcobalamin + GMP + H+  (cytosol)

5. Oxygen Independent coproporphyrinogen-III oxidase, EC 1.3.99.22
   2 S-Adenosyl-L-methionine + Coproporphyrinogen III -> 2 CO2 + 2 5-Deoxyadenosine + 2 L-methionine + Protoporphyrinogen IX  (cytosol)
   Genes: CCO77_RS00590

6. protoporphyrinogen oxidase (anaerobic), EC 1.3.3.4
   3 Fumarate + Protoporphyrinogen IX -> Protoporphyrin + 3 Succinate  (cytosol)

7. alpha-ribazole 5-phosphate phosphatase, EC 3.1.3.-
   N1-(5-Phospho-alpha-D-ribosyl)-5,6-dimethylbenzimidazole + H2O -> phosphate + N1-(alpha-D-ribosyl)-5,6-dimethylbenzimidazole  (cytosol)

8. uroporphyrinogen methyltransferase, EC 2.1.1.107
   2 S-Adenosyl-L-methionine + Uroporphyrinogen III -> 2 S-Adenosyl-L-homocysteine + dihydrosirohydrochlorin + H+  (cytosol)

9. sirohydrochlorin dehydrogenase (NAD), EC 1.3.1.76, 2.1.1.107
   dihydrosirohydrochlorin + NAD+ -> H+ + NADH + sirohydrochlorin  (cytosol)

10. sirohydrochlorin ferrochelatase, EC 2.1.1.107, 1.3.1.76, 4.99.1.4
   Fe2+ + sirohydrochlorin -> 3 H+ + Siroheme  (cytosol)

Subsystem: Vitamin B12 metabolism